Pyrimidine synthesis in Lactobacillus paracasei subsp paracasei Lpp226
Subsystem of AGORA2 Lactobacillus paracasei subsp paracasei Lpp226, a genome-scale metabolic model of Lactobacillus paracasei subsp paracasei Lpp226, version 2.01. It holds 22 reactions and 15 genes.
Reactions are grouped by the subsystem they have in other AGORA2 strains.

1. Carbamoyl-Phosphate Synthase (Glutamine-Hydrolysing) (CBPS), EC 6.3.5.5
   2 ATP + L-glutamine + H2O + Bicarbonate -> 2 ADP + Carbamoyl phosphate + L-glutamate + 2 H+ + phosphate  (cytoplasm)
   Genes: 1256226.3.2676_1.peg or 1256226.3.2677_4.peg

2. aspartate carbamoyltransferase (ASPCT), EC 2.1.3.2
   L-aspartate + Carbamoyl phosphate -> N-Carbamoyl-L-aspartate + H+ + phosphate  (cytoplasm)
   Genes: 1256226.3.760_5.peg

3. Dihydroorotase (DHORTS), EC 3.5.2.3
   (S)-dihydroorotate + H2O <-> N-Carbamoyl-L-aspartate + H+  (cytoplasm)
   Genes: 1256226.3.761_6.peg

4. CTP Synthase (Glutamine) (CTPS2), EC 6.3.4.2
   ATP + L-glutamine + H2O + UTP -> ADP + CTP + L-glutamate + 2 H+ + phosphate  (cytoplasm)
   Genes: 1256226.3.2718_19.peg

5. Fumarate dependent DHORD (DHORDfum), EC 1.3.98.1
   (S)-dihydroorotate + Fumarate -> Orotate + Succinate  (cytoplasm)
   Genes: 1256226.3.2001_9.peg or 1256226.3.2675_9.peg

6. Orotidine-5-phosphate pyrophosphate phosphoribosyltransferase (OROTPT), EC 2.4.2.10
   Orotate + 5-Phospho-alpha-D-ribose 1-diphosphate -> Orotidine 5-phosphate + Diphosphate  (cytoplasm)
   Genes: 1256226.3.2673_13.peg

7. Orotidine-5-Phosphate Decarboxylase (OMPDC), EC 4.1.1.23
   H+ + Orotidine 5-phosphate -> CO2 + UMP  (cytoplasm)
   Genes: 1256226.3.2674_14.peg

8. Uridine Kinase (ATP:Uridine) (URIK1), EC 2.7.1.213, 2.7.1.48
   ATP + Uridine -> ADP + H+ + UMP  (cytoplasm)
   Genes: LPP226_RS04840 or WP_003575382.1

9. cytidine kinase (dCTP:Cytidine) (URIK10), EC 2.7.1.48
   Cytidine + dCTP -> CMP + dCDP + H+  (cytoplasm)
   Genes: LPP226_RS04840

10. cytidine kinase (dUTP:Cytidine) (URIK11), EC 2.7.1.48
   Cytidine + dUTP -> CMP + dUDP + H+  (cytoplasm)
   Genes: LPP226_RS04840

11. cytidine kinase (dATP:Cytidine) (URIK12), EC 2.7.1.48
   Cytidine + dATP -> CMP + dADP + H+  (cytoplasm)
   Genes: LPP226_RS04840

12. cytidine kinase (dGTP:Cytidine) (URIK13), EC 2.7.1.48
   Cytidine + dGTP -> CMP + dGDP + H+  (cytoplasm)
   Genes: LPP226_RS04840

13. cytidine kinase (dTTP:Cytidine) (URIK14), EC 2.7.1.48
   Cytidine + dTTP -> CMP + dTDP + H+  (cytoplasm)
   Genes: LPP226_RS04840

14. uridine kinase (GTP:Uridine) (URIK2), EC 2.7.1.48
   GTP + Uridine -> GDP + H+ + UMP  (cytoplasm)
   Genes: LPP226_RS04840 or WP_003575382.1

15. uridine kinase (ITP:Uridine) (URIK3), EC 2.7.1.48
   ITP(3-) + Uridine -> H+ + IDP(3-) + UMP  (cytoplasm)
   Genes: LPP226_RS04840 or WP_003575382.1

16. uridine kinase (UTP:Uridine) (URIK4), EC 2.7.1.48
   Uridine + UTP -> H+ + UDP + UMP  (cytoplasm)
   Genes: LPP226_RS04840

17. uridine kinase (dCTP:Uridine) (URIK5), EC 2.7.1.48
   dCTP + Uridine -> dCDP + H+ + UMP  (cytoplasm)
   Genes: LPP226_RS04840

18. uridine kinase (dUTP:Uridine) (URIK6), EC 2.7.1.48
   dUTP + Uridine -> dUDP + H+ + UMP  (cytoplasm)
   Genes: LPP226_RS04840

19. uridine kinase (dATP:Uridine) (URIK7), EC 2.7.1.48
   dATP + Uridine -> dADP + H+ + UMP  (cytoplasm)
   Genes: LPP226_RS04840

20. uridine kinase (dGTP:Uridine) (URIK8), EC 2.7.1.48
   dGTP + Uridine -> dGDP + H+ + UMP  (cytoplasm)
   Genes: LPP226_RS04840

21. uridine kinase (dTTP:Uridine) (URIK9), EC 2.7.1.48
   dTTP + Uridine -> dTDP + H+ + UMP  (cytoplasm)
   Genes: LPP226_RS04840

22. yUMP synthetase (YUMPS), EC 4.2.1.70
   alpha-D-Ribose 5-phosphate + uracil <-> H2O + Pseudouridine 5-phosphate  (cytoplasm)
   Genes: (LPP226_RS03940 and LPP226_RS08630) or (LPP226_RS10035 and unknown genes and LPP226_RS01310 and unknown gene)

Genes: 1256226.3.760_5.peg, 1256226.3.2676_1.peg, 1256226.3.2677_4.peg, 1256226.3.2718_19.peg, 1256226.3.2001_9.peg, 1256226.3.2675_9.peg, 1256226.3.761_6.peg, 1256226.3.2674_14.peg, 1256226.3.2673_13.peg, LPP226_RS04840, WP_003575382.1, LPP226_RS03940, LPP226_RS08630, LPP226_RS10035, LPP226_RS01310